Pathway: Metabolic pathways - Kitasatospora cathayae (part 1 of 4)
KEGG pathway kch01100
Organism: Kitasatospora cathayae (Prokaryotes > Bacteria > Actinomycetota > Kitasatospora)
Derived from the reference map by orthology, which does not show that the pathway is active here.
Only part of this genome's gene assignments is listed here.
Class: Pathway map

beta-Oxidation (module M00087, complete in this genome)
1. Palmitoyl-CoA <=> trans-Hexadec-2-enoyl-CoA. Palmitoyl-CoA + FAD <=> trans-Hexadec-2-enoyl-CoA + FADH2 (R01279, EC 1.3.3.6). Catalysed by acyl-CoA oxidase: O1G21_10195.
2. trans-Hexadec-2-enoyl-CoA <=> (S)-3-Hydroxyhexadecanoyl-CoA. (S)-3-Hydroxyhexadecanoyl-CoA <=> trans-Hexadec-2-enoyl-CoA + H2O (R04738, EC 4.2.1.17). Catalysed by enoyl-CoA hydratase: O1G21_09260.
3. (S)-3-Hydroxyhexadecanoyl-CoA <=> 3-Oxopalmitoyl-CoA. Reaction R04737.
4. 3-Oxopalmitoyl-CoA <=> Tetradecanoyl-CoA + Acetyl-CoA. Reaction R03991.
5. Tetradecanoyl-CoA <=> trans-Tetradec-2-enoyl-CoA. Tetradecanoyl-CoA + FAD <=> trans-Tetradec-2-enoyl-CoA + FADH2 (R03990, EC 1.3.3.6). Catalysed by acyl-CoA oxidase: O1G21_10195.
6. trans-Tetradec-2-enoyl-CoA <=> (S)-3-Hydroxytetradecanoyl-CoA. (S)-3-Hydroxytetradecanoyl-CoA <=> trans-Tetradec-2-enoyl-CoA + H2O (R04740, EC 4.2.1.17). Catalysed by enoyl-CoA hydratase: O1G21_09260.
7. (S)-3-Hydroxytetradecanoyl-CoA <=> 3-Oxotetradecanoyl-CoA. Reaction R04739.
8. 3-Oxotetradecanoyl-CoA <=> Lauroyl-CoA + Acetyl-CoA. Reaction R03858.
9. Lauroyl-CoA <=> 2-trans-Dodecenoyl-CoA. Lauroyl-CoA + FAD <=> 2-trans-Dodecenoyl-CoA + FADH2 (R03857, EC 1.3.3.6). Catalysed by acyl-CoA oxidase: O1G21_10195.
10. 2-trans-Dodecenoyl-CoA <=> (S)-3-Hydroxydodecanoyl-CoA. (S)-3-Hydroxydodecanoyl-CoA <=> 2-trans-Dodecenoyl-CoA + H2O (R04170, EC 4.2.1.17). Catalysed by enoyl-CoA hydratase: O1G21_09260.
11. (S)-3-Hydroxydodecanoyl-CoA <=> 3-Oxododecanoyl-CoA. Reaction R04741.
12. 3-Oxododecanoyl-CoA <=> Decanoyl-CoA + Acetyl-CoA. Reaction R04742.
13. Decanoyl-CoA <=> trans-Dec-2-enoyl-CoA. Decanoyl-CoA + FAD <=> trans-Dec-2-enoyl-CoA + FADH2 (R04754, EC 1.3.3.6). Catalysed by acyl-CoA oxidase: O1G21_10195.
14. trans-Dec-2-enoyl-CoA <=> (S)-Hydroxydecanoyl-CoA. (S)-Hydroxydecanoyl-CoA <=> trans-Dec-2-enoyl-CoA + H2O (R04744, EC 4.2.1.17). Catalysed by enoyl-CoA hydratase: O1G21_09260.
15. (S)-Hydroxydecanoyl-CoA <=> 3-Oxodecanoyl-CoA. Reaction R04743.
16. 3-Oxodecanoyl-CoA <=> Octanoyl-CoA + Acetyl-CoA. Reaction R03778.
17. Octanoyl-CoA <=> trans-Oct-2-enoyl-CoA. Octanoyl-CoA + FAD <=> trans-Oct-2-enoyl-CoA + FADH2 (R03777, EC 1.3.3.6). Catalysed by acyl-CoA oxidase: O1G21_10195.
18. trans-Oct-2-enoyl-CoA <=> (S)-3-Hydroxyoctanoyl-CoA. (S)-3-Hydroxyoctanoyl-CoA <=> trans-Oct-2-enoyl-CoA + H2O (R04746, EC 4.2.1.17). Catalysed by enoyl-CoA hydratase: O1G21_09260.
19. (S)-3-Hydroxyoctanoyl-CoA <=> 3-Oxooctanoyl-CoA. Reaction R04745.
20. 3-Oxooctanoyl-CoA <=> Hexanoyl-CoA + Acetyl-CoA. Reaction R04747.
21. Hexanoyl-CoA <=> trans-Hex-2-enoyl-CoA. Hexanoyl-CoA + FAD <=> trans-Hex-2-enoyl-CoA + FADH2 (R04751, EC 1.3.3.6). Catalysed by acyl-CoA oxidase: O1G21_10195.
22. trans-Hex-2-enoyl-CoA <=> (S)-Hydroxyhexanoyl-CoA. (S)-Hydroxyhexanoyl-CoA <=> trans-Hex-2-enoyl-CoA + H2O (R04749, EC 4.2.1.17). Catalysed by enoyl-CoA hydratase: O1G21_09260.
23. (S)-Hydroxyhexanoyl-CoA <=> 3-Oxohexanoyl-CoA. Reaction R04748.
24. 3-Oxohexanoyl-CoA <=> Butanoyl-CoA + Acetyl-CoA. Reaction R01177.
25. Butanoyl-CoA <=> Crotonoyl-CoA. Butanoyl-CoA + FAD <=> FADH2 + Crotonoyl-CoA (R01175, EC 1.3.3.6). Catalysed by acyl-CoA oxidase: O1G21_10195.
26. Crotonoyl-CoA <=> (S)-3-Hydroxybutanoyl-CoA. (S)-3-Hydroxybutanoyl-CoA <=> Crotonoyl-CoA + H2O (R03026, EC 4.2.1.17). Catalysed by enoyl-CoA hydratase: O1G21_09260.
27. (S)-3-Hydroxybutanoyl-CoA <=> Acetoacetyl-CoA. Reaction R01975.
28. Acetoacetyl-CoA <=> Acetyl-CoA. Reaction R00238.

Valine/isoleucine biosynthesis, pyruvate => valine / 2-oxobutanoate => isoleucine (module M00019, complete in this genome)
1. Pyruvate <=> (S)-2-Acetolactate. (S)-2-Acetolactate + CO2 <=> 2 Pyruvate (R00226, EC 2.2.1.6). Catalysed by acetolactate synthase I/III small subunit: ilvN (O1G21_14215).
2. (S)-2-Acetolactate <=> 3-Hydroxy-3-methyl-2-oxobutanoic acid (R05071, EC 1.1.1.86). Catalysed by ketol-acid reductoisomerase: ilvC (O1G21_14210).
3. 3-Hydroxy-3-methyl-2-oxobutanoic acid => (R)-2,3-Dihydroxy-3-methylbutanoate. (R)-2,3-Dihydroxy-3-methylbutanoate + NADP+ <=> 3-Hydroxy-3-methyl-2-oxobutanoic acid + NADPH + H+ (R04440, EC 1.1.1.86). Catalysed by ketol-acid reductoisomerase: ilvC.
Alternative to steps 2-3: (S)-2-Acetolactate => (R)-2,3-Dihydroxy-3-methylbutanoate. (R)-2,3-Dihydroxy-3-methylbutanoate + NADP+ <=> (S)-2-Acetolactate + NADPH + H+ (R04439, EC 1.1.1.86). Catalysed by ketol-acid reductoisomerase: ilvC.
4. (R)-2,3-Dihydroxy-3-methylbutanoate <=> 3-Methyl-2-oxobutanoic acid. (R)-2,3-Dihydroxy-3-methylbutanoate <=> 3-Methyl-2-oxobutanoic acid + H2O (R04441, EC 4.2.1.9). Catalysed by dihydroxy-acid dehydratase: ilvD (O1G21_21935).
5. 3-Methyl-2-oxobutanoic acid <=> L-Valine. L-Valine + 2-Oxoglutarate <=> 3-Methyl-2-oxobutanoic acid + L-Glutamate (R01214, EC 2.6.1.42). Catalysed by branched-chain amino acid aminotransferase: O1G21_31035.
6. New starting compound: 2-Oxobutanoate <=> (S)-2-Aceto-2-hydroxybutanoate. Pyruvate + 2-Oxobutanoate <=> (S)-2-Aceto-2-hydroxybutanoate + CO2 (R08648, EC 2.2.1.6). Catalysed by acetolactate synthase I/III small subunit: ilvN.
7. (S)-2-Aceto-2-hydroxybutanoate <=> (R)-3-Hydroxy-3-methyl-2-oxopentanoate (R05069, EC 1.1.1.86). Catalysed by ketol-acid reductoisomerase: ilvC.
8. (R)-3-Hydroxy-3-methyl-2-oxopentanoate => (R)-2,3-Dihydroxy-3-methylpentanoate. (R)-2,3-Dihydroxy-3-methylpentanoate + NADP+ <=> (R)-3-Hydroxy-3-methyl-2-oxopentanoate + NADPH + H+ (R05068, EC 1.1.1.86). Catalysed by ketol-acid reductoisomerase: ilvC.
9. (R)-2,3-Dihydroxy-3-methylpentanoate <=> (S)-3-Methyl-2-oxopentanoic acid. (R)-2,3-Dihydroxy-3-methylpentanoate <=> (S)-3-Methyl-2-oxopentanoic acid + H2O (R05070, EC 4.2.1.9). Catalysed by dihydroxy-acid dehydratase: ilvD.
10. (S)-3-Methyl-2-oxopentanoic acid <=> L-Isoleucine. L-Isoleucine + 2-Oxoglutarate <=> (S)-3-Methyl-2-oxopentanoic acid + L-Glutamate (R02199, EC 2.6.1.42). Catalysed by branched-chain amino acid aminotransferase: O1G21_31035.

De novo purine biosynthesis, PRPP + glutamine => IMP (module M00048, complete in this genome)
1. 5-Phospho-alpha-D-ribose 1-diphosphate + L-Glutamine <=> 5-Phosphoribosylamine. 5-Phosphoribosylamine + Diphosphate + L-Glutamate <=> L-Glutamine + 5-Phospho-alpha-D-ribose 1-diphosphate + H2O (R01072, EC 2.4.2.14). Catalysed by amidophosphoribosyltransferase: purF (O1G21_18660).
2. 5-Phosphoribosylamine <=> 5'-Phosphoribosylglycinamide. ATP + 5-Phosphoribosylamine + Glycine <=> ADP + Orthophosphate + 5'-Phosphoribosylglycinamide (R04144, EC 6.3.4.13). Catalysed by phosphoribosylamine---glycine ligase: purD (O1G21_20065).
3. 5'-Phosphoribosylglycinamide <=> 5'-Phosphoribosyl-N-formylglycinamide. 10-Formyltetrahydrofolate + 5'-Phosphoribosylglycinamide <=> Tetrahydrofolate + 5'-Phosphoribosyl-N-formylglycinamide (R04325, EC 2.1.2.2). Catalysed by phosphoribosylglycinamide formyltransferase 1: purN (O1G21_23265).
4. 5'-Phosphoribosyl-N-formylglycinamide <=> 2-(Formamido)-N1-(5'-phosphoribosyl)acetamidine. ATP + 5'-Phosphoribosyl-N-formylglycinamide + L-Glutamine + H2O <=> ADP + Orthophosphate + 2-(Formamido)-N1-(5'-phosphoribosyl)acetamidine + L-Glutamate (R04463, EC 6.3.5.3). Catalysed by phosphoribosylformylglycinamidine synthase subunit PurS: purS (O1G21_20120); phosphoribosylformylglycinamidine synthase subunit PurQ / glutaminase: purQ (O1G21_20125); phosphoribosylformylglycinamidine synthase subunit PurL: purL (O1G21_20130).
5. 2-(Formamido)-N1-(5'-phosphoribosyl)acetamidine <=> Aminoimidazole ribotide. ATP + 2-(Formamido)-N1-(5'-phosphoribosyl)acetamidine <=> ADP + Orthophosphate + Aminoimidazole ribotide (R04208, EC 6.3.3.1). Catalysed by phosphoribosylformylglycinamidine cyclo-ligase: purM (O1G21_18655).
6. Aminoimidazole ribotide <=> 5-Carboxyamino-1-(5-phospho-D-ribosyl)imidazole. ATP + Aminoimidazole ribotide + HCO3- <=> ADP + Orthophosphate + 5-Carboxyamino-1-(5-phospho-D-ribosyl)imidazole (R07404, EC 6.3.4.18). Catalysed by 5-(carboxyamino)imidazole ribonucleotide synthase: O1G21_23725.
7. 5-Carboxyamino-1-(5-phospho-D-ribosyl)imidazole <=> 1-(5-Phospho-D-ribosyl)-5-amino-4-imidazolecarboxylate (R07405, EC 5.4.99.18). Catalysed by 5-(carboxyamino)imidazole ribonucleotide mutase: purE (O1G21_23730).
8. 1-(5-Phospho-D-ribosyl)-5-amino-4-imidazolecarboxylate <=> 1-(5'-Phosphoribosyl)-5-amino-4-(N-succinocarboxamide)-imidazole. Reaction R04591.
9. 1-(5'-Phosphoribosyl)-5-amino-4-(N-succinocarboxamide)-imidazole <=> 1-(5'-Phosphoribosyl)-5-amino-4-imidazolecarboxamide. 1-(5'-Phosphoribosyl)-5-amino-4-(N-succinocarboxamide)-imidazole <=> Fumarate + 1-(5'-Phosphoribosyl)-5-amino-4-imidazolecarboxamide (R04559, EC 4.3.2.2). Catalysed by adenylosuccinate lyase: purB (O1G21_07135).
10. 1-(5'-Phosphoribosyl)-5-amino-4-imidazolecarboxamide <=> 1-(5'-Phosphoribosyl)-5-formamido-4-imidazolecarboxamide. 10-Formyltetrahydrofolate + 1-(5'-Phosphoribosyl)-5-amino-4-imidazolecarboxamide <=> Tetrahydrofolate + 1-(5'-Phosphoribosyl)-5-formamido-4-imidazolecarboxamide (R04560, EC 2.1.2.3). Catalysed by phosphoribosylaminoimidazolecarboxamide formyltransferase / IMP cyclohydrolase: purH (O1G21_23270).
11. 1-(5'-Phosphoribosyl)-5-formamido-4-imidazolecarboxamide <=> IMP. IMP + H2O <=> 1-(5'-Phosphoribosyl)-5-formamido-4-imidazolecarboxamide (R01127, EC 3.5.4.10). Catalysed by phosphoribosylaminoimidazolecarboxamide formyltransferase / IMP cyclohydrolase: purH.

Histidine biosynthesis, PRPP => histidine (module M00026, complete in this genome)
1. 5-Phospho-alpha-D-ribose 1-diphosphate <=> 1-(5-Phospho-D-ribosyl)-ATP. 1-(5-Phospho-D-ribosyl)-ATP + Diphosphate <=> ATP + 5-Phospho-alpha-D-ribose 1-diphosphate (R01071, EC 2.4.2.17). Catalysed by ATP phosphoribosyltransferase: hisG (O1G21_32800).
2. 1-(5-Phospho-D-ribosyl)-ATP <=> Phosphoribosyl-AMP. Reaction R04035.
3. Phosphoribosyl-AMP <=> 5-(5-Phospho-D-ribosylaminoformimino)-1-(5-phosphoribosyl)-imidazole-4-carboxamide. Phosphoribosyl-AMP + H2O <=> 5-(5-Phospho-D-ribosylaminoformimino)-1-(5-phosphoribosyl)-imidazole-4-carboxamide (R04037, EC 3.5.4.19). Catalysed by phosphoribosyl-AMP cyclohydrolase: hisI (O1G21_28185).
4. 5-(5-Phospho-D-ribosylaminoformimino)-1-(5-phosphoribosyl)-imidazole-4-carboxamide <=> N-(5'-Phospho-D-1'-ribulosylformimino)-5-amino-1-(5''-phospho-D-ribosyl)-4-imidazolecarboxamide (R04640, EC 5.3.1.16). Catalysed by phosphoribosyl isomerase A: priA (O1G21_28150).
5. N-(5'-Phospho-D-1'-ribulosylformimino)-5-amino-1-(5''-phospho-D-ribosyl)-4-imidazolecarboxamide <=> D-erythro-1-(Imidazol-4-yl)glycerol 3-phosphate. N-(5'-Phospho-D-1'-ribulosylformimino)-5-amino-1-(5''-phospho-D-ribosyl)-4-imidazolecarboxamide + L-Glutamine <=> D-erythro-1-(Imidazol-4-yl)glycerol 3-phosphate + 1-(5'-Phosphoribosyl)-5-amino-4-imidazolecarboxamide + L-Glutamate (R04558, EC 4.3.2.10). Catalysed by imidazole glycerol-phosphate synthase subunit HisF: hisF (O1G21_28160); imidazole glycerol-phosphate synthase subunit HisH: hisH (O1G21_28145).
6. D-erythro-1-(Imidazol-4-yl)glycerol 3-phosphate <=> 3-(Imidazol-4-yl)-2-oxopropyl phosphate. D-erythro-1-(Imidazol-4-yl)glycerol 3-phosphate <=> 3-(Imidazol-4-yl)-2-oxopropyl phosphate + H2O (R03457, EC 4.2.1.19). Catalysed by imidazoleglycerol-phosphate dehydratase: hisB (O1G21_28135).
7. 3-(Imidazol-4-yl)-2-oxopropyl phosphate <=> L-Histidinol phosphate. Reaction R03243.
8. L-Histidinol phosphate <=> L-Histidinol. L-Histidinol phosphate + H2O <=> L-Histidinol + Orthophosphate (R03013, EC 3.1.3.15). Catalysed by histidinol-phosphatase: hisN (O1G21_15535).
9. L-Histidinol <=> L-Histidinal. L-Histidinol + NAD+ <=> L-Histidinal + NADH + H+ (R03012, EC 1.1.1.23). Catalysed by histidinol dehydrogenase: hisD (O1G21_28125).
10. L-Histidinal <=> L-Histidine. L-Histidinal + H2O + NAD+ <=> L-Histidine + NADH + H+ (R01163, EC 1.1.1.23). Catalysed by histidinol dehydrogenase: hisD.

Citrate cycle, first carbon oxidation, oxaloacetate => 2-oxoglutarate (module M00010, complete in this genome)
1. Oxaloacetate + Acetyl-CoA <=> Citrate. Citrate + CoA <=> Acetyl-CoA + H2O + Oxaloacetate (R00351, EC 2.3.3.1). Catalysed by citrate synthase: O1G21_03600.
2. Citrate <=> Isocitrate. Citrate <=> cis-Aconitate + H2O (R01325, EC 4.2.1.3). Catalysed by aconitate hydratase A / 2-methylisocitrate dehydratase: acnA (O1G21_25520). Then: Isocitrate <=> cis-Aconitate + H2O (R01900, EC 4.2.1.3). Catalysed by aconitate hydratase A / 2-methylisocitrate dehydratase: acnA. Alternatively: Citrate <=> Isocitrate (R01324, EC 4.2.1.3). Catalysed by aconitate hydratase A / 2-methylisocitrate dehydratase: acnA.
3. Isocitrate <=> 2-Oxoglutarate. Isocitrate + NADP+ <=> Oxalosuccinate + NADPH + H+ (R01899, EC 1.1.1.42). Catalysed by isocitrate dehydrogenase: O1G21_06585. Then: Oxalosuccinate <=> 2-Oxoglutarate + CO2 (R00268, EC 1.1.1.42). Catalysed by isocitrate dehydrogenase: O1G21_06585. Alternatively: Isocitrate + NADP+ <=> 2-Oxoglutarate + CO2 + NADPH + H+ (R00267, EC 1.1.1.42). Catalysed by isocitrate dehydrogenase: O1G21_06585.

C5 isoprenoid biosynthesis, non-mevalonate pathway (module M00096, complete in this genome)
1. D-Glyceraldehyde 3-phosphate + Pyruvate <=> 1-Deoxy-D-xylulose 5-phosphate. Pyruvate + D-Glyceraldehyde 3-phosphate <=> 1-Deoxy-D-xylulose 5-phosphate + CO2 (R05636, EC 2.2.1.7). Catalysed by 1-deoxy-D-xylulose-5-phosphate synthase: dxs (O1G21_07940), dxs (O1G21_12600).
2. 1-Deoxy-D-xylulose 5-phosphate <=> 2-C-Methyl-D-erythritol 4-phosphate. 2-C-Methyl-D-erythritol 4-phosphate + NADP+ <=> 1-Deoxy-D-xylulose 5-phosphate + NADPH + H+ (R05688, EC 1.1.1.267). Catalysed by 1-deoxy-D-xylulose-5-phosphate reductoisomerase: dxr (O1G21_25145).
3. 2-C-Methyl-D-erythritol 4-phosphate <=> 4-(Cytidine 5'-diphospho)-2-C-methyl-D-erythritol. 2-C-Methyl-D-erythritol 4-phosphate + CTP <=> 4-(Cytidine 5'-diphospho)-2-C-methyl-D-erythritol + Diphosphate (R05633, EC 2.7.7.60). Catalysed by 2-C-methyl-D-erythritol 4-phosphate cytidylyltransferase: ispD (O1G21_21555).
4. 4-(Cytidine 5'-diphospho)-2-C-methyl-D-erythritol <=> 2-Phospho-4-(cytidine 5'-diphospho)-2-C-methyl-D-erythritol. Reaction R05634.
5. 2-Phospho-4-(cytidine 5'-diphospho)-2-C-methyl-D-erythritol <=> 2-C-Methyl-D-erythritol 2,4-cyclodiphosphate. 2-Phospho-4-(cytidine 5'-diphospho)-2-C-methyl-D-erythritol <=> 2-C-Methyl-D-erythritol 2,4-cyclodiphosphate + CMP (R05637, EC 4.6.1.12). Catalysed by 2-C-methyl-D-erythritol 2,4-cyclodiphosphate synthase: ispF (O1G21_21560).
6. 2-C-Methyl-D-erythritol 2,4-cyclodiphosphate <=> 1-Hydroxy-2-methyl-2-butenyl 4-diphosphate. 2-C-Methyl-D-erythritol 2,4-cyclodiphosphate + 2 Reduced ferredoxin <=> 1-Hydroxy-2-methyl-2-butenyl 4-diphosphate + H2O + 2 Oxidized ferredoxin (R08689, EC 1.17.7.1). Catalysed by (E)-4-hydroxy-3-methylbut-2-enyl-diphosphate synthase: ispG (O1G21_25155). Alternatively: 1-Hydroxy-2-methyl-2-butenyl 4-diphosphate + H2O + Oxidized flavodoxin <=> 2-C-Methyl-D-erythritol 2,4-cyclodiphosphate + Reduced flavodoxin (R10859, EC 1.17.7.3). Catalysed by (E)-4-hydroxy-3-methylbut-2-enyl-diphosphate synthase: ispG.
7. 1-Hydroxy-2-methyl-2-butenyl 4-diphosphate <=> Isopentenyl diphosphate. Reaction R05884.
8. Isopentenyl diphosphate <=> Dimethylallyl diphosphate (R01123, EC 5.3.3.2). Catalysed by isopentenyl-diphosphate Delta-isomerase: idi (O1G21_08010).

Gluconeogenesis, oxaloacetate => fructose-6P (module M00003, complete in this genome)
1. Oxaloacetate <=> Phosphoenolpyruvate. GTP + Oxaloacetate <=> GDP + Phosphoenolpyruvate + CO2 (R00431, EC 4.1.1.32). Catalysed by phosphoenolpyruvate carboxykinase (GTP): O1G21_16250. Alternatively: ITP + Oxaloacetate <=> IDP + Phosphoenolpyruvate + CO2 (R00726, EC 4.1.1.32). Catalysed by phosphoenolpyruvate carboxykinase (GTP): O1G21_16250.
2. Phosphoenolpyruvate <=> 2-Phospho-D-glycerate. 2-Phospho-D-glycerate <=> Phosphoenolpyruvate + H2O (R00658, EC 4.2.1.11). Catalysed by enolase 1/2/3: eno (O1G21_16450).
3. 2-Phospho-D-glycerate <=> 3-Phospho-D-glycerate. Reaction R01518.
4. 3-Phospho-D-glycerate <=> 3-Phospho-D-glyceroyl phosphate. Reaction R01512.
5. 3-Phospho-D-glyceroyl phosphate <=> D-Glyceraldehyde 3-phosphate. D-Glyceraldehyde 3-phosphate + Orthophosphate + NAD+ <=> 3-Phospho-D-glyceroyl phosphate + NADH + H+ (R01061, EC 1.2.1.12). Catalysed by glyceraldehyde 3-phosphate dehydrogenase (phosphorylating): O1G21_09865.
6. D-Glyceraldehyde 3-phosphate <=> Glycerone phosphate (R01015, EC 5.3.1.1). Catalysed by triosephosphate isomerase (TIM): tpiA (O1G21_12395).
7. Glycerone phosphate + D-Glyceraldehyde 3-phosphate <=> D-Fructose 1,6-bisphosphate. Reaction R01068.
8. D-Fructose 1,6-bisphosphate <=> D-Fructose 6-phosphate. D-Fructose 1,6-bisphosphate + H2O <=> D-Fructose 6-phosphate + Orthophosphate (R00762, EC 3.1.3.11). Catalysed by fructose-1,6-bisphosphatase II: glpX (O1G21_16120).

Glycolysis (Embden-Meyerhof pathway), glucose => pyruvate (module M00001, complete in this genome)
1. alpha-D-Glucose <=> alpha-D-Glucose 6-phosphate. ATP + alpha-D-Glucose <=> ADP + alpha-D-Glucose 6-phosphate (R01786, EC 2.7.1.2). Catalysed by glucokinase: O1G21_33455.
2. alpha-D-Glucose 6-phosphate <=> D-Fructose 6-phosphate (R13199, EC 5.3.1.9). Catalysed by glucose-6-phosphate isomerase: pgi (O1G21_24875).
3. D-Fructose 6-phosphate <=> D-Fructose 1,6-bisphosphate. Reaction R00756 or R05805.
4. D-Fructose 1,6-bisphosphate <=> Glycerone phosphate + D-Glyceraldehyde 3-phosphate. Reaction R01068.
5. Glycerone phosphate <=> D-Glyceraldehyde 3-phosphate. Reaction R01015 (tpiA), as in step 6 of module M00003.
6. D-Glyceraldehyde 3-phosphate <=> 3-Phospho-D-glyceroyl phosphate. Reaction R01061 (O1G21_09865), as in step 5 of module M00003.
7. 3-Phospho-D-glyceroyl phosphate <=> 3-Phospho-D-glycerate. Reaction R01512.
8. 3-Phospho-D-glycerate <=> 2-Phospho-D-glycerate. Reaction R01518.
9. 2-Phospho-D-glycerate <=> Phosphoenolpyruvate. Reaction R00658 (eno), as in step 2 of module M00003.
10. Phosphoenolpyruvate <=> Pyruvate. ATP + Pyruvate <=> ADP + Phosphoenolpyruvate (R00200, EC 2.7.1.40). Catalysed by pyruvate kinase: pyk (O1G21_14520), pyk (O1G21_28315).

Pentose phosphate pathway, oxidative phase, glucose-6P => ribulose-5P (module M00006, complete in this genome)
1. beta-D-Glucose 6-phosphate <=> D-Glucono-1,5-lactone 6-phosphate. beta-D-Glucose 6-phosphate + NADP+ <=> D-Glucono-1,5-lactone 6-phosphate + NADPH + H+ (R02736, EC 1.1.1.363, 1.1.1.49). Catalysed by glucose-6-phosphate 1-dehydrogenase: zwf (O1G21_12370). Alternatively: beta-D-Glucose 6-phosphate + NAD+ <=> D-Glucono-1,5-lactone 6-phosphate + NADH + H+ (R10907, EC 1.1.1.363). Catalysed by glucose-6-phosphate 1-dehydrogenase: zwf.
2. D-Glucono-1,5-lactone 6-phosphate <=> 6-Phospho-D-gluconate. D-Glucono-1,5-lactone 6-phosphate + H2O <=> 6-Phospho-D-gluconate (R02035, EC 3.1.1.31). Catalysed by 6-phosphogluconolactonase: pgl (O1G21_12380); 6-phosphogluconolactonase: O1G21_02255.
3. 6-Phospho-D-gluconate <=> D-Ribulose 5-phosphate. 6-Phospho-D-gluconate + NADP+ <=> D-Ribulose 5-phosphate + CO2 + NADPH + H+ (R01528, EC 1.1.1.44). Catalysed by 6-phosphogluconate dehydrogenase: gndA (O1G21_02975), gnd (O1G21_19750). Alternatively: 6-Phospho-D-gluconate + NAD+ <=> D-Ribulose 5-phosphate + CO2 + NADH + H+ (R10221, EC 1.1.1.343). Catalysed by 6-phosphogluconate dehydrogenase: gndA, gnd.

Pyrimidine deoxyribonucleotide biosynthesis, UDP => dTTP (module M00938, complete in this genome)
1. UDP <=> dUDP. Reaction R02018.
2. dUDP <=> dUTP. ATP + dUDP <=> ADP + dUTP (R02331, EC 2.7.4.6). Catalysed by nucleoside-diphosphate kinase: ndk (O1G21_25625).
3. dUTP <=> dUMP. dUTP + H2O <=> dUMP + Diphosphate (R02100, EC 3.6.1.23). Catalysed by dUTP diphosphatase: dut (O1G21_13150).
4. dUMP <=> dTMP. 5,10-Methylenetetrahydrofolate + dUMP + NADPH + H+ <=> Tetrahydrofolate + dTMP + NADP+ (R06613, EC 2.1.1.148). Catalysed by thymidylate synthase (FAD): thyX (O1G21_25315).
5. dTMP <=> dTDP. ATP + dTMP <=> ADP + dTDP (R02094, EC 2.7.4.9). Catalysed by dTMP kinase: tmk (O1G21_21125).
6. dTDP <=> dTTP. ATP + dTDP <=> ADP + dTTP (R02093, EC 2.7.4.6). Catalysed by nucleoside-diphosphate kinase: ndk.

Ornithine biosynthesis, glutamate => ornithine (module M00028, complete in this genome)
1. L-Glutamate <=> N-Acetyl-L-glutamate. Acetyl-CoA + L-Glutamate <=> CoA + N-Acetyl-L-glutamate (R00259, EC 2.3.1.1). Catalysed by glutamate N-acetyltransferase / amino-acid N-acetyltransferase: argJ (O1G21_30910), argJ (O1G21_35895).
2. N-Acetyl-L-glutamate <=> N-Acetyl-L-glutamate 5-phosphate. ATP + N-Acetyl-L-glutamate <=> ADP + N-Acetyl-L-glutamate 5-phosphate (R02649, EC 2.7.2.8). Catalysed by acetylglutamate kinase: argB (O1G21_30915).
3. N-Acetyl-L-glutamate 5-phosphate <=> N-Acetyl-L-glutamate 5-semialdehyde. N-Acetyl-L-glutamate 5-semialdehyde + Orthophosphate + NADP+ <=> N-Acetyl-L-glutamate 5-phosphate + NADPH + H+ (R03443, EC 1.2.1.38). Catalysed by N-acetyl-gamma-glutamyl-phosphate reductase: argC (O1G21_30905).
4. N-Acetyl-L-glutamate 5-semialdehyde <=> N-Acetylornithine. Reaction R02283.
5. N-Acetylornithine <=> L-Ornithine. N-Acetylornithine + L-Glutamate <=> L-Ornithine + N-Acetyl-L-glutamate (R02282, EC 2.3.1.35). Catalysed by glutamate N-acetyltransferase / amino-acid N-acetyltransferase: argJ.

Pantothenate biosynthesis, valine/L-aspartate => pantothenate (module M00119, complete in this genome)
1. L-Valine <=> 3-Methyl-2-oxobutanoic acid. Reaction R01214 (O1G21_31035), as in step 5 of module M00019.
2. 3-Methyl-2-oxobutanoic acid <=> 2-Dehydropantoate. 5,10-Methylenetetrahydrofolate + 3-Methyl-2-oxobutanoic acid + H2O <=> Tetrahydrofolate + 2-Dehydropantoate (R01226, EC 2.1.2.11). Catalysed by 3-methyl-2-oxobutanoate hydroxymethyltransferase: panB (O1G21_26950).
3. 2-Dehydropantoate <=> (R)-Pantoate. Reaction R02472.
4. New starting compound: L-Aspartate <=> beta-Alanine. L-Aspartate <=> beta-Alanine + CO2 (R00489, EC 4.1.1.15). Catalysed by glutamate decarboxylase: O1G21_26195.
5. (R)-Pantoate + beta-Alanine <=> Pantothenate. ATP + (R)-Pantoate + beta-Alanine <=> AMP + Diphosphate + Pantothenate (R02473, EC 6.3.2.1). Catalysed by pantoate--beta-alanine ligase: panC (O1G21_21855).

Purine degradation, xanthine => urea (module M00546, complete in this genome)
1. Xanthine <=> Urate. Reaction R02103 or R02107.
2. Urate <=> 5-Hydroxyisourate. Urate + Oxygen + H2O <=> 5-Hydroxyisourate + Hydrogen peroxide (R02106, EC 1.7.3.3). Catalysed by urate oxidase: pucL (O1G21_08545).
3. 5-Hydroxyisourate <=> 5-Hydroxy-2-oxo-4-ureido-2,5-dihydro-1H-imidazole-5-carboxylate. 5-Hydroxyisourate + H2O <=> 5-Hydroxy-2-oxo-4-ureido-2,5-dihydro-1H-imidazole-5-carboxylate (R06601, EC 3.5.2.17). Catalysed by 5-hydroxyisourate hydrolase: uraH (O1G21_08540).
4. 5-Hydroxy-2-oxo-4-ureido-2,5-dihydro-1H-imidazole-5-carboxylate <=> (S)-Allantoin. Reaction R06604.
5. (S)-Allantoin <=> Allantoate. (S)-Allantoin + H2O <=> Allantoate (R02425, EC 3.5.2.5). Catalysed by allantoinase: allB (O1G21_08505).
6. Allantoate <=> Urea. Allantoate + H2O <=> (S)-Ureidoglycolate + Urea (R02422, EC 3.5.3.4). Catalysed by allantoicase: alc (O1G21_08500).

Glycine cleavage system (module M00621, complete in this genome)
1. Glycine + Lipoylprotein <=> [Protein]-S8-aminomethyldihydrolipoyllysine + CO2 (R03425, EC 1.4.4.2). Catalysed by glycine cleavage system P protein (glycine dehydrogenase): gcvP (O1G21_07225).
2. [Protein]-S8-aminomethyldihydrolipoyllysine + Tetrahydrofolate <=> Dihydrolipoylprotein + 5,10-Methylenetetrahydrofolate + Ammonia (R04125, EC 2.1.2.10). Catalysed by glycine cleavage system T protein (aminomethyltransferase): gcvT (O1G21_14355).
3. Dihydrolipoylprotein <=> Lipoylprotein. Dihydrolipoylprotein + NAD+ <=> Lipoylprotein + NADH + H+ (R03815, EC 1.8.1.4). Catalysed by dihydrolipoyl dehydrogenase: lpdA (O1G21_27445), lpdA (O1G21_35995).
4. From the substrate of step 2: Glycine + Tetrahydrofolate <=> Ammonia + 5,10-Methylenetetrahydrofolate. Glycine + Tetrahydrofolate + NAD+ <=> 5,10-Methylenetetrahydrofolate + Ammonia + CO2 + NADH + H+ (R01221, EC 1.4.1.27). Catalysed by glycine cleavage system P protein (glycine dehydrogenase): gcvP; dihydrolipoyl dehydrogenase: lpdA; glycine cleavage system T protein (aminomethyltransferase): gcvT; glycine cleavage system H protein: gcvH (O1G21_14360), gcvH (O1G21_22295).

Lipoic acid biosynthesis, plants and bacteria, octanoyl-ACP => dihydrolipoyl-E2/H (module M00881, complete in this genome)
1. Octanoyl-[acp] <=> [Lipoyl-carrier protein E2]-N6-octanoyl-L-lysine. Octanoyl-[acp] + Lipoyl-carrier protein E2 <=> [Lipoyl-carrier protein E2]-N6-octanoyl-L-lysine + Acyl-carrier protein (R12427, EC 2.3.1.181). Catalysed by lipoyl(octanoyl) transferase: lipB (O1G21_27390).
2. [Lipoyl-carrier protein E2]-N6-octanoyl-L-lysine <=> Enzyme N6-(dihydrolipoyl)lysine. [Lipoyl-carrier protein E2]-N6-octanoyl-L-lysine + [Fe-S] cluster scaffold protein carrying a [4Fe-4S]2+ cluster + 2 S-Adenosyl-L-methionine + 2 Reduced [2Fe-2S] ferredoxin + 8 H+ <=> Enzyme N6-(dihydrolipoyl)lysine + [Fe-S] cluster scaffold protein + 2 Hydrogen sulfide + 4 Fe2+ + 2 L-Methionine + 2 5'-Deoxyadenosine + 2 Oxidized [2Fe-2S] ferredoxin (R12423, EC 2.8.1.8). Catalysed by lipoyl synthase: lipA (O1G21_27385).
3. From the substrate of step 1: Octanoyl-[acp] <=> [Glycine cleavage system H]-N6-octanoyl-L-lysine. Octanoyl-[acp] + Glycine cleavage system H <=> [Glycine cleavage system H]-N6-octanoyl-L-lysine + Acyl-carrier protein (R12428, EC 2.3.1.181). Catalysed by lipoyl(octanoyl) transferase: lipB.
4. [Glycine cleavage system H]-N6-octanoyl-L-lysine <=> Dihydrolipoylprotein. [Glycine cleavage system H]-N6-octanoyl-L-lysine + [Fe-S] cluster scaffold protein carrying a [4Fe-4S]2+ cluster + 2 S-Adenosyl-L-methionine + 2 Reduced [2Fe-2S] ferredoxin + 8 H+ <=> Dihydrolipoylprotein + [Fe-S] cluster scaffold protein + 2 Hydrogen sulfide + 4 Fe2+ + 2 L-Methionine + 2 5'-Deoxyadenosine + 2 Oxidized [2Fe-2S] ferredoxin (R12424, EC 2.8.1.8). Catalysed by lipoyl synthase: lipA.

Ornithine-ammonia cycle (module M00978, complete in this genome)
1. Ammonia <=> L-Glutamine. Reaction R00253.
2. L-Glutamine <=> Carbamoyl phosphate. 2 ATP + L-Glutamine + HCO3- + H2O <=> 2 ADP + Orthophosphate + L-Glutamate + Carbamoyl phosphate (R00575, EC 6.3.5.5). Catalysed by carbamoyl-phosphate synthase large subunit: carB (O1G21_31415); carbamoyl-phosphate synthase small subunit: carA (O1G21_31410).
3. Carbamoyl phosphate <=> L-Citrulline. Carbamoyl phosphate + L-Ornithine <=> Orthophosphate + L-Citrulline (R01398, EC 2.1.3.3). Catalysed by ornithine carbamoyltransferase: argF (O1G21_05255), argF (O1G21_25480).
4. L-Citrulline <=> N-(L-Arginino)succinate. ATP + L-Citrulline + L-Aspartate <=> AMP + Diphosphate + N-(L-Arginino)succinate (R01954, EC 6.3.4.5). Catalysed by argininosuccinate synthase: argG (O1G21_36925).
5. N-(L-Arginino)succinate <=> L-Arginine. N-(L-Arginino)succinate <=> Fumarate + L-Arginine (R01086, EC 4.3.2.1). Catalysed by argininosuccinate lyase: argH (O1G21_30930).
6. L-Arginine <=> CO2 + Ammonia. Reaction R13308.

Serine biosynthesis, glycerate-3P => serine (module M00020, complete in this genome)
1. 3-Phospho-D-glycerate <=> 3-Phosphonooxypyruvate. 3-Phospho-D-glycerate + NAD+ <=> 3-Phosphonooxypyruvate + NADH + H+ (R01513, EC 1.1.1.95). Catalysed by D-3-phosphoglycerate dehydrogenase / 2-oxoglutarate reductase: serA (O1G21_14205).
2. 3-Phosphonooxypyruvate <=> O-Phospho-L-serine. O-Phospho-L-serine + 2-Oxoglutarate <=> 3-Phosphonooxypyruvate + L-Glutamate (R04173, EC 2.6.1.52). Catalysed by phosphoserine aminotransferase: serC (O1G21_17410).
3. O-Phospho-L-serine <=> L-Serine. O-Phospho-L-serine + H2O <=> L-Serine + Orthophosphate (R00582, EC 3.1.3.3). Catalysed by phosphoserine phosphatase: serB (O1G21_11575).

C10-C20 isoprenoid biosynthesis, bacteria (module M00364, complete in this genome)
1. Dimethylallyl diphosphate + Isopentenyl diphosphate <=> Geranyl diphosphate. Dimethylallyl diphosphate + Isopentenyl diphosphate <=> Diphosphate + Geranyl diphosphate (R01658, EC 2.5.1.1). Catalysed by geranylgeranyl diphosphate synthase, type I: O1G21_07960.
2. Geranyl diphosphate + Isopentenyl diphosphate <=> trans,trans-Farnesyl diphosphate. Geranyl diphosphate + Isopentenyl diphosphate <=> Diphosphate + trans,trans-Farnesyl diphosphate (R02003, EC 2.5.1.10). Catalysed by geranylgeranyl diphosphate synthase, type I: O1G21_07960.
3. trans,trans-Farnesyl diphosphate + Isopentenyl diphosphate <=> Geranylgeranyl diphosphate. trans,trans-Farnesyl diphosphate + Isopentenyl diphosphate <=> Diphosphate + Geranylgeranyl diphosphate (R02061, EC 2.5.1.29). Catalysed by geranylgeranyl diphosphate synthase, type I: O1G21_07960.

Coenzyme A biosynthesis, pantothenate => CoA (module M00120, complete in this genome)
1. Pantothenate <=> D-4'-Phosphopantothenate. ATP + Pantothenate <=> ADP + D-4'-Phosphopantothenate (R03018, EC 2.7.1.33). Catalysed by type I pantothenate kinase: coaA (O1G21_23005).
2. D-4'-Phosphopantothenate <=> (R)-4'-Phosphopantothenoyl-L-cysteine. Reaction R04230 or R04231.
3. (R)-4'-Phosphopantothenoyl-L-cysteine <=> Pantetheine 4'-phosphate. Reaction R03269.
4. Pantetheine 4'-phosphate <=> Dephospho-CoA. ATP + Pantetheine 4'-phosphate <=> Diphosphate + Dephospho-CoA (R03035, EC 2.7.7.3). Catalysed by pantetheine-phosphate adenylyltransferase: coaD (O1G21_13980).
5. Dephospho-CoA <=> CoA. ATP + Dephospho-CoA <=> ADP + CoA (R00130, EC 2.7.1.24). Catalysed by dephospho-CoA kinase: coaE (O1G21_28480).

UDP-Glc biosynthesis, Glc => UDP-Glc (module M00549, complete in this genome)
1. alpha-D-Glucose <=> alpha-D-Glucose 6-phosphate. Reaction R01786 (O1G21_33455), as in step 1 of module M00001.
2. alpha-D-Glucose 6-phosphate <=> D-Glucose 1-phosphate. D-Glucose 1-phosphate <=> alpha-D-Glucose 6-phosphate (R00959, EC 5.4.2.2). Catalysed by phosphoglucomutase: pgm (O1G21_37290).
3. D-Glucose 1-phosphate <=> UDP-glucose. UTP + D-Glucose 1-phosphate <=> Diphosphate + UDP-glucose (R00289, EC 2.7.7.9). Catalysed by UTP--glucose-1-phosphate uridylyltransferase: galU (O1G21_16780).

Leucine biosynthesis, 2-oxoisovalerate => 2-oxoisocaproate (module M00432, complete in this genome)
1. 3-Methyl-2-oxobutanoic acid + Acetyl-CoA <=> alpha-Isopropylmalate. alpha-Isopropylmalate + CoA <=> Acetyl-CoA + 3-Methyl-2-oxobutanoic acid + H2O (R01213, EC 2.3.3.13). Catalysed by 2-isopropylmalate synthase: cimA (O1G21_14165), leuA (O1G21_25995).
2. alpha-Isopropylmalate => (2R,3S)-3-Isopropylmalate. alpha-Isopropylmalate <=> 2-Isopropylmaleate + H2O (R03968, EC 4.2.1.33). Catalysed by 3-isopropylmalate/(R)-2-methylmalate dehydratase large subunit: leuC (O1G21_14075); 3-isopropylmalate/(R)-2-methylmalate dehydratase small subunit: leuD (O1G21_14070). Then: (2R,3S)-3-Isopropylmalate <=> 2-Isopropylmaleate + H2O (R04001, EC 4.2.1.33). Catalysed by 3-isopropylmalate/(R)-2-methylmalate dehydratase large subunit: leuC; 3-isopropylmalate/(R)-2-methylmalate dehydratase small subunit: leuD.
3. (2R,3S)-3-Isopropylmalate <=> 4-Methyl-2-oxopentanoate. Reaction R04426 then R01652.

UDP-GlcNAc biosynthesis, prokaryotes, Fru-6P => UDP-GlcNAc (module M00909, complete in this genome)
1. D-Fructose 6-phosphate <=> D-Glucosamine 6-phosphate. Reaction R00768.
